A KEGG organism pathway
Organism: Alteromonas sp. B31-7 (Prokaryotes > Bacteria > other Gammaproteobacteria > Alteromonas)
Projected from a reference pathway through KEGG orthologs, so not all of it need apply to this organism.
Only part of this genome's gene assignments is listed here.

Reaction sequence 1 (genes listed for only part of it):
1. Phosphatidate => CDP-diacylglycerol. Reaction R01799.
2. CDP-diacylglycerol => Phosphatidylserine. CDP-diacylglycerol + L-Serine <=> CMP + Phosphatidylserine (R01800, EC 2.7.8.8). Catalysed by CDP-diacylglycerol---serine O-phosphatidyltransferase: pssA (IUA53_06765).
3. Phosphatidylserine => Phosphatidylethanolamine. Phosphatidylserine <=> Phosphatidylethanolamine + CO2 (R02055, EC 4.1.1.65). Catalysed by phosphatidylserine decarboxylase: psd (IUA53_17735).

Further reactions:
1,2-Diacyl-sn-glycerol => Phosphatidate. ATP + 1,2-Diacyl-sn-glycerol <=> ADP + Phosphatidate (R02240, EC 2.7.1.107). Catalysed by diacylglycerol kinase (ATP): IUA53_01520.
Phosphatidylcholine => 1-Acyl-sn-glycero-3-phosphocholine. Phosphatidylcholine + H2O <=> 1-Acyl-sn-glycero-3-phosphocholine + Fatty acid (R01315, EC 3.1.1.4). Catalysed by TAG lipase / steryl ester hydrolase / phospholipase A2 / LPA acyltransferase: IUA53_07060.
sn-Glycero-3-phosphocholine => sn-Glycerol 3-phosphate + Choline. sn-Glycero-3-phosphocholine + H2O <=> Choline + sn-Glycerol 3-phosphate (R01030, EC 3.1.4.46). Catalysed by glycerophosphoryl diester phosphodiesterase: IUA53_17745.
sn-Glycerol 3-phosphate <=> Glycerone phosphate. sn-Glycerol 3-phosphate + NAD+ <=> Glycerone phosphate + NADH + H+ (R00842, EC 1.1.1.94). Catalysed by glycerol-3-phosphate dehydrogenase (NAD(P)+): gpsA (IUA53_17785).
1-Acyl-sn-glycerol 3-phosphate => Phosphatidate. Phosphatidate + CoA <=> 1-Acyl-sn-glycerol 3-phosphate + Acyl-CoA (R02241, EC 2.3.1.51). Catalysed by TAG lipase / steryl ester hydrolase / phospholipase A2 / LPA acyltransferase: IUA53_07060.
sn-Glycerol 3-phosphate <=> Glycerone phosphate. sn-Glycerol 3-phosphate + NADP+ <=> Glycerone phosphate + NADPH + H+ (R00844, EC 1.1.1.94). Catalysed by glycerol-3-phosphate dehydrogenase (NAD(P)+): gpsA.
sn-Glycerol 3-phosphate <=> Glycerone phosphate. sn-Glycerol 3-phosphate + FAD <=> Glycerone phosphate + FADH2 (R00848, EC 1.1.5.3). Catalysed by glycerol-3-phosphate dehydrogenase: glpD (IUA53_01215), glpD (IUA53_15845).
sn-Glycerol 3-phosphate => 1-Acyl-sn-glycerol 3-phosphate. sn-Glycerol 3-phosphate + Acyl-CoA <=> 1-Acyl-sn-glycerol 3-phosphate + CoA (R00851, EC 2.3.1.15). Catalysed by glycerol-3-phosphate O-acyltransferase: plsB (IUA53_19805).
sn-Glycerol 3-phosphate => 1-Acyl-sn-glycerol 3-phosphate. Acyl phosphate + sn-Glycerol 3-phosphate <=> 1-Acyl-sn-glycerol 3-phosphate + Orthophosphate (R12241, EC 2.3.1.275). Catalysed by acyl phosphate:glycerol-3-phosphate acyltransferase: plsY (IUA53_16705).
Phosphatidylethanolamine => 1-Acyl-sn-glycero-3-phosphoethanolamine. Phosphatidylethanolamine + H2O <=> 1-Acyl-sn-glycero-3-phosphoethanolamine + Fatty acid (R02053, EC 3.1.1.4). Catalysed by TAG lipase / steryl ester hydrolase / phospholipase A2 / LPA acyltransferase: IUA53_07060.
sn-Glycero-3-phosphoethanolamine => Ethanolamine + sn-Glycerol 3-phosphate. sn-Glycero-3-phosphoethanolamine + H2O <=> Ethanolamine + sn-Glycerol 3-phosphate (R01470, EC 3.1.4.46). Catalysed by glycerophosphoryl diester phosphodiesterase: IUA53_17745.
CDP-diacylglycerol => Phosphatidylglycerophosphate. CDP-diacylglycerol + sn-Glycerol 3-phosphate <=> CMP + Phosphatidylglycerophosphate (R01801, EC 2.7.8.5). Catalysed by CDP-diacylglycerol---glycerol-3-phosphate 3-phosphatidyltransferase: pgsA (IUA53_10160).

Name of this pathway: Glycerophospholipid metabolism - Alteromonas sp. B31-7
KEGG pathway altb00564
Class: Metabolism > Lipid metabolism

Modules complete in this genome:
Phosphatidylethanolamine (PE) biosynthesis, PA => PS => PE (M00093)
